1496.17442.PATRIC.KEGGprot.bhi (csbl/cdifficile_diet_interactions): Styrene degradation
Organism: an organism or community that the file does not name
3 reactions and 6 genes.
The model file names no subsystems; reactions are grouped by the subsystem or pathway that their identifiers have in BiGG, VMH, KEGG or MetaCyc, so a group may be only a fragment of its pathway.
Identifiers like lrs:PX52LOC_04805 are KEGG genes, often of other species, which seem to stand in for this genome's matching genes.

1. NIT2 (NITRILASE 2) (rxn31354_c), EC 3.5.5.1
   NH3 + PACT => Benzyl cyanide + 2 H2O + H+  (cytosol)
   Genes: lrs:PX52LOC_04805 or cdf:CD630_28420

2. 2-Hydroxy-6-oxoocta-2,4,7-trienoate formylhydrolase (rxn03663_c), EC 3.7.1.9
   2-Hydroxy-6-oxoocta-2,4,7-trienoate + H2O => Acrylate + Oxopent-4-enoate + H+  (cytosol)
   Genes: pnp:IJ22_48610

3. Acrylamidase (rxn38278_c), EC 3.5.1.4
   Acrylamide + H2O => NH3 + Acrylate  (cytosol)
   Genes: fbt:D770_25305 or vei:Veis_0353 or lagg:B0E33_10030